Lysine biosynthesis in Listeria monocytogenes EGD
Subsystem of Listeria monocytogenes EGD-e (ModelSEED/ProjectNotebooks), a genome-scale metabolic model of Listeria monocytogenes EGD. It holds 9 reactions and 8 genes.
The model file names no subsystems; reactions are grouped by the subsystem or pathway that their identifiers have in BiGG, VMH, KEGG or MetaCyc, so a group may be only a fragment of its pathway.

reaction | equation | compartment | EC | gene rule | PMID
rxn03012 | L-2-Amino-6-oxopimelate -> tetrahydrodipicolinate + H+ + H2O | cytosol | 3.5.99.- | none (spontaneous) | -
2,3,4,5-Tetrahydrodipicolinate:NADP+ oxidoreductase | NADP + tetrahydrodipicolinate <-> Dihydrodipicolinate + NADPH + H+ | cytosol | 1.3.1.26 | peg_1898 | -
Acetyl-CoA:L-2,3,4,5-tetrahydrodipicolinate N2-acetyltransferase | Acetyl-CoA + tetrahydrodipicolinate + H2O <-> CoA + L-2-Acetamido-6-oxopimelate | cytosol | 2.3.1.89 | peg_1003 | -
Acetyl-L,L-diaminopimelate aminotransferase | 2-Oxoglutarate + N-acetyl-LL-2,6-diaminopimelate <-> L-2-Acetamido-6-oxopimelate + L-Glutamate | cytosol | 2.6.1.- | peg_998 | -
N6-Acetyl-LL-2,6-diaminoheptanedioate amidohydrolase | H2O + N-acetyl-LL-2,6-diaminopimelate <-> LL-2,6-Diaminopimelate + Acetate | cytosol | 3.5.1.47 | peg_1004 | -
LL-2,6-Diaminoheptanedioate 2-epimerase | LL-2,6-Diaminopimelate <-> meso-2,6-Diaminopimelate | cytosol | 5.1.1.7 | peg_2009 | -
meso-2,6-Diaminoheptanedioate carboxy-lyase | H+ + meso-2,6-Diaminopimelate -> CO2 + L-Lysine | cytosol | 4.1.1.20 | peg_1943 | -
UDP-N-acetylmuramoyl-L-alanyl-D-glutamate:meso-2,6- | ATP + meso-2,6-Diaminopimelate + UDP-N-acetylmuramoyl-L-alanyl-D-glutamate -> UDP-N-acetylmuramoyl-L-alanyl-D-gamma-glutamyl-meso-2-6-diaminopimelate + ADP + H+ + Phosphate | cytosol | 6.3.2.13 | peg_2029 | -
UDP-N-acetylmuramoyl-L-alanyl-D-glutamyl-meso-2,6- | UDP-N-acetylmuramoyl-L-alanyl-D-gamma-glutamyl-meso-2-6-diaminopimelate + Ala-Ala + ATP -> UDP-N-acetylmuramoyl-L-alanyl-D-glutamyl-6-carboxy-L-lysyl-D-alanyl- D-alanine + ADP + H+ + Phosphate | cytosol | 6.3.2.10, 6.3.2.15 | peg_2922 | -